A KEGG organism pathway
Organism: Thermus scotoductus (Prokaryotes > Bacteria > Deinococcota > Thermus)
Derived from the reference map by orthology, which does not show that the pathway is active here.

Reaction sequence 1:
1. ADP => dADP. dADP + Thioredoxin disulfide + H2O <=> Thioredoxin + ADP (R02017, EC 1.17.4.1). Catalysed by ribonucleoside-diphosphate reductase alpha chain: nrdA (TSC_c12110), nrdJ1 (TSC_c18760), nrdJ2 (TSC_c21530); ribonucleoside-diphosphate reductase beta chain: nrdB1 (TSC_c12100), nrdB2 (TSC_c16720).
2. dADP <=> dATP. ATP + dADP <=> ADP + dATP (R01137, EC 2.7.4.6). Catalysed by nucleoside-diphosphate kinase: ndk (TSC_c00100).
3. New starting compound: GDP => dGDP. dGDP + Thioredoxin disulfide + H2O <=> GDP + Thioredoxin (R02019, EC 1.17.4.1). Catalysed by ribonucleoside-diphosphate reductase alpha chain: nrdA, nrdJ1, nrdJ2; ribonucleoside-diphosphate reductase beta chain: nrdB1, nrdB2.
4. dGDP <=> dGTP. ATP + dGDP <=> ADP + dGTP (R01857, EC 2.7.4.6). Catalysed by nucleoside-diphosphate kinase: ndk.
5. New starting compound: CDP => dCDP. dCDP + Thioredoxin disulfide + H2O <=> Thioredoxin + CDP (R02024, EC 1.17.4.1). Catalysed by ribonucleoside-diphosphate reductase alpha chain: nrdA, nrdJ1, nrdJ2; ribonucleoside-diphosphate reductase beta chain: nrdB1, nrdB2.
6. dCDP <=> dCTP. ATP + dCDP <=> ADP + dCTP (R02326, EC 2.7.4.6). Catalysed by nucleoside-diphosphate kinase: ndk.
7. New starting compound: UDP <=> dUDP. dUDP + Thioredoxin disulfide + H2O <=> Thioredoxin + UDP (R02018, EC 1.17.4.1). Catalysed by ribonucleoside-diphosphate reductase alpha chain: nrdA, nrdJ1, nrdJ2; ribonucleoside-diphosphate reductase beta chain: nrdB1, nrdB2.
8. dUDP <=> dUTP. ATP + dUDP <=> ADP + dUTP (R02331, EC 2.7.4.6). Catalysed by nucleoside-diphosphate kinase: ndk.

Reaction sequence 2:
1. IMP => Xanthosine 5'-phosphate. IMP + NAD+ + H2O <=> Xanthosine 5'-phosphate + NADH + H+ (R01130, EC 1.1.1.205). Catalysed by IMP dehydrogenase: guaB (TSC_c04810).
2. Xanthosine 5'-phosphate => GMP. ATP + Xanthosine 5'-phosphate + Ammonia <=> AMP + Diphosphate + GMP (R01230, EC 6.3.5.2). Catalysed by GMP synthase (glutamine-hydrolysing): TSC_c19340. Alternatively: ATP + Xanthosine 5'-phosphate + L-Glutamine + H2O <=> AMP + Diphosphate + GMP + L-Glutamate (R01231, EC 6.3.5.2). Catalysed by GMP synthase (glutamine-hydrolysing): TSC_c19340.
3. GMP <=> GDP. ATP + GMP <=> ADP + GDP (R00332, EC 2.7.4.8). Catalysed by guanylate kinase: gmk (TSC_c21930).
4. GDP <=> GTP. ATP + GDP <=> ADP + GTP (R00330, EC 2.7.4.6). Catalysed by nucleoside-diphosphate kinase: ndk.

Reaction sequence 3:
1. UMP <=> UDP. ATP + UMP <=> ADP + UDP (R00158, EC 2.7.4.22). Catalysed by uridylate kinase: pyrH (TSC_c16970).
2. UDP <=> UTP. ATP + UDP <=> ADP + UTP (R00156, EC 2.7.4.6). Catalysed by nucleoside-diphosphate kinase: ndk.
3. UTP => CTP. ATP + UTP + Ammonia <=> ADP + Orthophosphate + CTP (R00571, EC 6.3.4.2). Catalysed by CTP synthase: pyrG (TSC_c21180). Alternatively: ATP + UTP + L-Glutamine + H2O <=> ADP + Orthophosphate + CTP + L-Glutamate (R00573, EC 6.3.4.2). Catalysed by CTP synthase: pyrG.
4. CTP <=> CDP. ATP + CDP <=> ADP + CTP (R00570, EC 2.7.4.6). Catalysed by nucleoside-diphosphate kinase: ndk.

Reaction sequence 4:
1. IMP => N6-(1,2-Dicarboxyethyl)-AMP. GTP + IMP + L-Aspartate <=> GDP + Orthophosphate + N6-(1,2-Dicarboxyethyl)-AMP (R01135, EC 6.3.4.4). Catalysed by adenylosuccinate synthase: purA (TSC_c22620).
2. N6-(1,2-Dicarboxyethyl)-AMP => AMP. N6-(1,2-Dicarboxyethyl)-AMP <=> Fumarate + AMP (R01083, EC 4.3.2.2). Catalysed by adenylosuccinate lyase: purB (TSC_c21760).
3. AMP <=> ADP. ATP + AMP <=> 2 ADP (R00127, EC 2.7.4.3). Catalysed by adenylate kinase: adk (TSC_c22230).
4. ADP <=> ATP. ATP + NDP <=> ADP + Nucleoside triphosphate (R00331, EC 2.7.4.6). Catalysed by nucleoside-diphosphate kinase: ndk.

Reaction sequence 5 (genes listed for only part of it):
1. UDP <=> dUDP. Reaction R02018 (nrdA, nrdJ1, nrdJ2, nrdB1, nrdB2), as in step 7 of reaction sequence 1.
2. dUDP <=> dUTP. Reaction R02331 (ndk), as in step 8 of reaction sequence 1.
3. dUTP => dUMP. Reaction R02100. No gene is listed for this step.
4. dUMP => dTMP. 5,10-Methylenetetrahydrofolate + dUMP + NADPH + H+ <=> Tetrahydrofolate + dTMP + NADP+ (R06613, EC 2.1.1.148). Catalysed by thymidylate synthase (FAD): thyX (TSC_c17940).
5. dTMP => dTDP. ATP + dTMP <=> ADP + dTDP (R02094, EC 2.7.4.9). Catalysed by dTMP kinase: tmk2 (TSC_c21400).
6. dTDP <=> dTTP. ATP + dTDP <=> ADP + dTTP (R02093, EC 2.7.4.6). Catalysed by nucleoside-diphosphate kinase: ndk.

Reaction sequence 6 (genes listed for only part of it):
1. AMP => IMP. Reaction R00181. No gene is listed for this step.
2. IMP => Inosine. IMP + H2O <=> Inosine + Orthophosphate (R01126, EC 3.1.3.5). Catalysed by 5'/3'-nucleotidase: surE1 (TSC_c00370), surE3 (TSC_c16820); 5'-nucleotidase / UDP-sugar diphosphatase: surE2 (TSC_c05110).
3. From the substrate of step 1: AMP => Adenosine. AMP + H2O <=> Adenosine + Orthophosphate (R00183, EC 3.1.3.5). Catalysed by 5'/3'-nucleotidase: surE1, surE3; 5'-nucleotidase / UDP-sugar diphosphatase: surE2.
4. Adenosine => Inosine. Adenosine + H2O <=> Inosine + Ammonia (R01560, EC 3.5.4.4). Catalysed by purine-nucleoside/S-methyl-5'-thioadenosine phosphorylase / adenosine deaminase: TSC_c01580.
5. Inosine <=> Hypoxanthine. Inosine + Orthophosphate <=> Hypoxanthine + alpha-D-Ribose 1-phosphate (R01863, EC 2.4.2.1). Catalysed by purine-nucleoside phosphorylase: TSC_c07790; purine-nucleoside phosphorylase: deoD (TSC_c05510); purine-nucleoside/S-methyl-5'-thioadenosine phosphorylase / adenosine deaminase: TSC_c01580.
6. Hypoxanthine => Xanthine. Reaction R01768 or R01769. No gene is listed for this step.
7. Xanthine => Urate. Reaction R02103 or R02107. No gene is listed for this step.

Reaction sequence 7 (genes listed for only part of it):
1. GMP => Guanosine. GMP + H2O <=> Guanosine + Orthophosphate (R01227, EC 3.1.3.5). Catalysed by 5'/3'-nucleotidase: surE1, surE3; 5'-nucleotidase / UDP-sugar diphosphatase: surE2.
2. Guanosine <=> Guanine. Guanosine + Orthophosphate <=> Guanine + alpha-D-Ribose 1-phosphate (R02147, EC 2.4.2.1). Catalysed by purine-nucleoside phosphorylase: TSC_c07790; purine-nucleoside phosphorylase: deoD; purine-nucleoside/S-methyl-5'-thioadenosine phosphorylase / adenosine deaminase: TSC_c01580.
3. Guanine => Xanthine. Reaction R01676. No gene is listed for this step.
4. Xanthine => Urate. Reaction R02103 or R02107. No gene is listed for this step.

Further reactions:
- Hypoxanthine => IMP. IMP + Diphosphate <=> Hypoxanthine + 5-Phospho-alpha-D-ribose 1-diphosphate (R01132, EC 2.4.2.8). Catalysed by hypoxanthine phosphoribosyltransferase: hpt (TSC_c22600).
- dGTP => Deoxyguanosine. dGTP + H2O <=> Deoxyguanosine + Triphosphate (R01856, EC 3.1.5.1). Catalysed by dGTPase: TSC_c05820.
- dGMP => Deoxyguanosine. dGMP + H2O <=> Deoxyguanosine + Orthophosphate (R01968, EC 3.1.3.5). Catalysed by 5'/3'-nucleotidase: surE1, surE3; 5'-nucleotidase / UDP-sugar diphosphatase: surE2.
- Deoxyguanosine <=> Guanine. Deoxyguanosine + Orthophosphate <=> Guanine + 2-Deoxy-D-ribose 1-phosphate (R01969, EC 2.4.2.1). Catalysed by purine-nucleoside phosphorylase: TSC_c07790; purine-nucleoside phosphorylase: deoD.
- Guanine => GMP. GMP + Diphosphate <=> Guanine + 5-Phospho-alpha-D-ribose 1-diphosphate (R01229, EC 2.4.2.8). Catalysed by hypoxanthine phosphoribosyltransferase: hpt.
- dGMP <=> dGDP. ATP + dGMP <=> ADP + dGDP (R02090, EC 2.7.4.8). Catalysed by guanylate kinase: gmk.
- Uracil => UMP. UMP + Diphosphate <=> Uracil + 5-Phospho-alpha-D-ribose 1-diphosphate (R00966, EC 2.4.2.9). Catalysed by uracil phosphoribosyltransferase: upp (TSC_c05300); pyrimidine operon attenuation protein / uracil phosphoribosyltransferase: pyrR (TSC_c18300).
- UMP => Uridine. UMP + H2O <=> Uridine + Orthophosphate (R00963, EC 3.1.3.5). Catalysed by 5'/3'-nucleotidase: surE1, surE3; 5'-nucleotidase / UDP-sugar diphosphatase: surE2.
- Uridine => UMP. ATP + Uridine <=> ADP + UMP (R00964, EC 2.7.1.48). Catalysed by uridine kinase: udk (TSC_c14300).
- Uridine => UMP. GTP + Uridine <=> GDP + UMP (R00968, EC 2.7.1.48). Catalysed by uridine kinase: udk.
- CMP => Cytidine. CMP + H2O <=> Cytidine + Orthophosphate (R00511, EC 3.1.3.5). Catalysed by 5'/3'-nucleotidase: surE1, surE3; 5'-nucleotidase / UDP-sugar diphosphatase: surE2.
- Cytidine => CMP. ATP + Cytidine <=> ADP + CMP (R00513, EC 2.7.1.48). Catalysed by uridine kinase: udk.
- CMP <=> CDP. ATP + CMP <=> ADP + CDP (R00512, EC 2.7.4.25). Catalysed by CMP/dCMP kinase: cmk (TSC_c20180).
- Cytidine => CMP. GTP + Cytidine <=> GDP + CMP (R00517, EC 2.7.1.48). Catalysed by uridine kinase: udk.
- Cytidine => Uridine. Cytidine + H2O <=> Uridine + Ammonia (R01878, EC 3.5.4.5). Catalysed by cytidine deaminase: cdd (TSC_c08890).
- dUMP => dUDP. ATP + dUMP <=> ADP + dUDP (R02098, EC 2.7.4.9). Catalysed by dTMP kinase: tmk2.
- dUMP => Deoxyuridine. dUMP + H2O <=> Deoxyuridine + Orthophosphate (R02102, EC 3.1.3.5). Catalysed by 5'/3'-nucleotidase: surE1, surE3; 5'-nucleotidase / UDP-sugar diphosphatase: surE2.
- Deoxyuridine => dUMP. ATP + Deoxyuridine <=> ADP + dUMP (R02099, EC 2.7.1.21). Catalysed by thymidine kinase: tdk (TSC_c14380).
- dCMP => Deoxycytidine. dCMP + H2O <=> Deoxycytidine + Orthophosphate (R01664, EC 3.1.3.5). Catalysed by 5'/3'-nucleotidase: surE1, surE3; 5'-nucleotidase / UDP-sugar diphosphatase: surE2.
- Deoxycytidine => dCMP. ATP + Deoxycytidine <=> ADP + dCMP (R01666, EC 2.7.1.74). Catalysed by deoxyadenosine/deoxycytidine kinase: TSC_c18690.
- dCMP <=> dCDP. ATP + dCMP <=> ADP + dCDP (R01665, EC 2.7.4.25). Catalysed by CMP/dCMP kinase: cmk.
- Deoxycytidine => Deoxyuridine. Deoxycytidine + H2O <=> Deoxyuridine + Ammonia (R02485, EC 3.5.4.5). Catalysed by cytidine deaminase: cdd.
- dCTP => dUTP. dCTP + H2O <=> dUTP + Ammonia (R02325, EC 3.5.4.13). Catalysed by dCTP deaminase: dcd (TSC_c06460).
- dTMP => Thymidine. dTMP + H2O <=> Thymidine + Orthophosphate (R01569, EC 3.1.3.5). Catalysed by 5'/3'-nucleotidase: surE1, surE3; 5'-nucleotidase / UDP-sugar diphosphatase: surE2.
- Thymidine => dTMP. ATP + Thymidine <=> ADP + dTMP (R01567, EC 2.7.1.21). Catalysed by thymidine kinase: tdk.
- dTTP => dTMP. dTTP + H2O <=> dTMP + Diphosphate (R11323, EC 3.6.1.-). Catalysed by nucleoside triphosphate pyrophosphatase: maf (TSC_c15230).
- Adenosine <=> Adenine. Adenosine + Orthophosphate <=> Adenine + alpha-D-Ribose 1-phosphate (R01561, EC 2.4.2.1). Catalysed by purine-nucleoside phosphorylase: TSC_c07790; purine-nucleoside phosphorylase: deoD; purine-nucleoside/S-methyl-5'-thioadenosine phosphorylase / adenosine deaminase: TSC_c01580.
- Xanthine => Xanthosine 5'-phosphate. Xanthosine 5'-phosphate + Diphosphate <=> Xanthine + 5-Phospho-alpha-D-ribose 1-diphosphate (R02142, EC 2.4.2.8). Catalysed by hypoxanthine phosphoribosyltransferase: hpt.
- Xanthosine 5'-phosphate => Xanthosine. Xanthosine 5'-phosphate + H2O <=> Xanthosine + Orthophosphate (R02719, EC 3.1.3.5). Catalysed by 5'/3'-nucleotidase: surE1, surE3; 5'-nucleotidase / UDP-sugar diphosphatase: surE2.
- Xanthosine <=> Xanthine. Xanthosine + Orthophosphate <=> Xanthine + alpha-D-Ribose 1-phosphate (R02297, EC 2.4.2.1). Catalysed by purine-nucleoside phosphorylase: TSC_c07790; purine-nucleoside phosphorylase: deoD.
- UTP => UMP. UTP + H2O <=> UMP + Diphosphate (R00662, EC 3.6.1.-). Catalysed by nucleoside triphosphate pyrophosphatase: maf.
- CTP => CMP. CTP + H2O <=> CMP + Diphosphate (R00515, EC 3.6.1.-). Catalysed by nucleoside triphosphate pyrophosphatase: maf.
- XTP => Xanthosine 5'-phosphate. XTP + H2O <=> Xanthosine 5'-phosphate + Diphosphate (R02720, EC 3.6.1.66). Catalysed by XTP/dITP diphosphohydrolase: rdgB (TSC_c23340).
- dIDP <=> dITP. ATP + dIDP <=> ADP + dITP (R03530, EC 2.7.4.6). Catalysed by nucleoside-diphosphate kinase: ndk.
- dITP => 2'-Deoxyinosine 5'-phosphate. dITP + H2O <=> 2'-Deoxyinosine 5'-phosphate + Diphosphate (R03531, EC 3.6.1.66). Catalysed by XTP/dITP diphosphohydrolase: rdgB.
- 2'-Deoxyinosine 5'-phosphate => Deoxyinosine. 2'-Deoxyinosine 5'-phosphate + H2O <=> Deoxyinosine + Orthophosphate (R12958, EC 3.1.3.5). Catalysed by 5'/3'-nucleotidase: surE1, surE3; 5'-nucleotidase / UDP-sugar diphosphatase: surE2.
- Deoxyinosine <=> Hypoxanthine. Deoxyinosine + Orthophosphate <=> Hypoxanthine + 2-Deoxy-D-ribose 1-phosphate (R02748, EC 2.4.2.1). Catalysed by purine-nucleoside phosphorylase: TSC_c07790; purine-nucleoside phosphorylase: deoD.
- IDP <=> ITP. ATP + IDP <=> ADP + ITP (R00722, EC 2.7.4.6). Catalysed by nucleoside-diphosphate kinase: ndk.
- dAMP <=> dADP. ATP + dAMP <=> ADP + dADP (R01547, EC 2.7.4.3). Catalysed by adenylate kinase: adk.
- dAMP => Deoxyadenosine. dAMP + H2O <=> Deoxyadenosine + Orthophosphate (R02088, EC 3.1.3.5). Catalysed by 5'/3'-nucleotidase: surE1, surE3; 5'-nucleotidase / UDP-sugar diphosphatase: surE2.
- Deoxyadenosine => dAMP. ATP + Deoxyadenosine <=> ADP + dAMP (R02089, EC 2.7.1.76). Catalysed by deoxyadenosine/deoxycytidine kinase: TSC_c18690.
- Deoxyadenosine <=> Adenine. Deoxyadenosine + Orthophosphate <=> Adenine + 2-Deoxy-D-ribose 1-phosphate (R02557, EC 2.4.2.1). Catalysed by purine-nucleoside phosphorylase: TSC_c07790; purine-nucleoside phosphorylase: deoD.

Name of this pathway: Nucleotide metabolism - Thermus scotoductus
KEGG pathway tsc01232
Class: Pathway map

Modules complete in this genome:
- Adenine ribonucleotide biosynthesis, IMP => ADP,ATP (M00049)
- Guanine ribonucleotide biosynthesis, IMP => GDP,GTP (M00050)
- Pyrimidine ribonucleotide biosynthesis, UMP => UDP/UTP,CDP/CTP (M00052)
- Deoxyribonucleotide biosynthesis, ADP/GDP/CDP/UDP => dATP/dGTP/dCTP/dUTP (M00053)
